# Arginine and proline metabolism - Klebsiella pneumoniae subsp. pneumoniae KPNIH24
KEGG pathway kph00330
Organism: Klebsiella pneumoniae subsp. pneumoniae KPNIH24 (Prokaryotes > Bacteria > Enterobacteria > Klebsiella)
Genes are placed on KEGG's reference pathway by orthology. The organism may not use every step.
Class: Metabolism > Amino acid metabolism

## GABA biosynthesis, prokaryotes, putrescine => GABA (module M00136, complete in this genome)
Step 1: Putrescine => gamma-L-Glutamylputrescine. ATP + L-Glutamate + Putrescine <=> ADP + Orthophosphate + gamma-L-Glutamylputrescine (R07414, EC 6.3.1.11). Catalysed by gamma-glutamylputrescine synthase: KPNIH24_19030.
Step 2: gamma-L-Glutamylputrescine => gamma-Glutamyl-gamma-aminobutyraldehyde. gamma-L-Glutamylputrescine + H2O + Oxygen <=> gamma-Glutamyl-gamma-aminobutyraldehyde + Ammonia + Hydrogen peroxide (R07415, EC 1.4.3.-). Catalysed by gamma-glutamylputrescine oxidase: KPNIH24_19050, KPNIH24_22025.
Step 3: gamma-Glutamyl-gamma-aminobutyraldehyde => 4-(L-gamma-Glutamylamino)butanoate. gamma-Glutamyl-gamma-aminobutyraldehyde + NAD+ + H2O <=> 4-(L-gamma-Glutamylamino)butanoate + NADH + H+ (R07417, EC 1.2.1.99). Catalysed by 4-(gamma-glutamylamino)butanal dehydrogenase: KPNIH24_19045. Alternatively: gamma-Glutamyl-gamma-aminobutyraldehyde + NADP+ + H2O <=> 4-(L-gamma-Glutamylamino)butanoate + NADPH + H+ (R07418, EC 1.2.1.99). Catalysed by 4-(gamma-glutamylamino)butanal dehydrogenase: KPNIH24_19045.
Step 4: 4-(L-gamma-Glutamylamino)butanoate => 4-Aminobutanoate. 4-(L-gamma-Glutamylamino)butanoate + H2O <=> 4-Aminobutanoate + L-Glutamate (R07419, EC 3.5.1.94). Catalysed by gamma-glutamyl-gamma-aminobutyrate hydrolase: KPNIH24_19035.

## Arginine succinyltransferase pathway, arginine => glutamate (module M00879, complete in this genome)
Step 1: L-Arginine => N2-Succinyl-L-arginine. Succinyl-CoA + L-Arginine <=> CoA + N2-Succinyl-L-arginine (R00832, EC 2.3.1.109). Catalysed by arginine N-succinyltransferase: KPNIH24_16240, KPNIH24_18020.
Step 2: N2-Succinyl-L-arginine => N2-Succinyl-L-ornithine. N2-Succinyl-L-arginine + 2 H2O <=> N2-Succinyl-L-ornithine + CO2 + 2 Ammonia (R04189, EC 3.5.3.23). Catalysed by succinylarginine dihydrolase: KPNIH24_16230, KPNIH24_18010.
Step 3: N2-Succinyl-L-ornithine => N-Succinyl-L-glutamate 5-semialdehyde. N2-Succinyl-L-ornithine + 2-Oxoglutarate <=> N-Succinyl-L-glutamate 5-semialdehyde + L-Glutamate (R04217, EC 2.6.1.81). Catalysed by succinylornithine aminotransferase: argD (KPNIH24_16245), KPNIH24_18025.
Step 4: N-Succinyl-L-glutamate 5-semialdehyde => N-Succinyl-L-glutamate. N-Succinyl-L-glutamate 5-semialdehyde + NAD+ + H2O <=> N-Succinyl-L-glutamate + NADH + H+ (R05049, EC 1.2.1.71). Catalysed by succinylglutamic semialdehyde dehydrogenase: astD (KPNIH24_16235), astD (KPNIH24_18015).
Step 5: N-Succinyl-L-glutamate => L-Glutamate. N-Succinyl-L-glutamate + H2O <=> L-Glutamate + Succinate (R00411, EC 3.5.1.96). Catalysed by succinylglutamate desuccinylase: KPNIH24_16225, KPNIH24_18005.

## Polyamine biosynthesis, arginine => agmatine => putrescine => spermidine (module M00133, complete in this genome)
Step 1: L-Arginine => Agmatine. L-Arginine <=> Agmatine + CO2 (R00566, EC 4.1.1.19). Catalysed by arginine decarboxylase: KPNIH24_06670.
Step 2: Agmatine => Putrescine. Agmatine + H2O <=> Putrescine + Urea (R01157, EC 3.5.3.11). Catalysed by agmatinase: KPNIH24_06675.
Step 3: New starting compound: S-Adenosyl-L-methionine => S-Adenosylmethioninamine. S-Adenosyl-L-methionine + H+ <=> S-Adenosylmethioninamine + CO2 (R00178, EC 4.1.1.50). Catalysed by S-adenosylmethionine decarboxylase: KPNIH24_04270.
Step 4: S-Adenosylmethioninamine + Putrescine => Spermidine. S-Adenosylmethioninamine + Putrescine <=> 5'-Methylthioadenosine + Spermidine (R01920, EC 2.5.1.16). Catalysed by spermidine synthase: KPNIH24_04275.

## Proline biosynthesis, glutamate => proline (module M00015, complete in this genome)
Step 1: L-Glutamate => L-Glutamyl 5-phosphate. ATP + L-Glutamate <=> ADP + L-Glutamyl 5-phosphate (R00239, EC 2.7.2.11). Catalysed by glutamate 5-kinase: KPNIH24_23710.
Step 2: L-Glutamyl 5-phosphate => L-Glutamate 5-semialdehyde. L-Glutamate 5-semialdehyde + Orthophosphate + NADP+ <=> L-Glutamyl 5-phosphate + NADPH + H+ (R03313, EC 1.2.1.41). Catalysed by glutamate-5-semialdehyde dehydrogenase: KPNIH24_23715.
Step 3: L-Glutamate 5-semialdehyde <=> (S)-1-Pyrroline-5-carboxylate. L-Glutamate 5-semialdehyde <=> (S)-1-Pyrroline-5-carboxylate + H2O (R03314). Non-enzymatic.
Step 4: (S)-1-Pyrroline-5-carboxylate <=> L-Proline. L-Proline + NADP+ <=> (S)-1-Pyrroline-5-carboxylate + NADPH + H+ (R01251, EC 1.5.1.2). Catalysed by pyrroline-5-carboxylate reductase: KPNIH24_23460.

## Proline degradation, proline => glutamate (module M00970, complete in this genome)
Step 1: L-Proline => (S)-1-Pyrroline-5-carboxylate. L-Proline + Quinone <=> (S)-1-Pyrroline-5-carboxylate + Hydroquinone (R01253, EC 1.5.5.2). Catalysed by RHH-type transcriptional regulator, proline utilization regulon repressor / proline dehydrogenase / delta 1-pyrroline-5-carboxylate dehydrogenase: putA (KPNIH24_18930).
Step 2: (S)-1-Pyrroline-5-carboxylate <=> L-Glutamate 5-semialdehyde. L-Glutamate 5-semialdehyde <=> (S)-1-Pyrroline-5-carboxylate + H2O (R03314). Non-enzymatic.
Step 3: L-Glutamate 5-semialdehyde => L-Glutamate. L-Glutamate 5-semialdehyde + NADP+ + H2O <=> L-Glutamate + NADPH + H+ (R13148, EC 1.2.1.88). Catalysed by RHH-type transcriptional regulator, proline utilization regulon repressor / proline dehydrogenase / delta 1-pyrroline-5-carboxylate dehydrogenase: putA.

## Further reactions
* (S)-1-Pyrroline-5-carboxylate <=> L-Proline. L-Proline + NAD+ <=> (S)-1-Pyrroline-5-carboxylate + NADH + H+ (R01248, EC 1.5.1.2). Catalysed by pyrroline-5-carboxylate reductase: KPNIH24_23460.
* L-Ornithine => Putrescine. L-Ornithine <=> Putrescine + CO2 (R00670, EC 4.1.1.17). Catalysed by ornithine decarboxylase: KPNIH24_06550.
* 4-Guanidinobutanoate <=> 4-Aminobutanoate. 4-Guanidinobutanoate + H2O <=> 4-Aminobutanoate + Urea (R01990, EC 3.5.3.7). Catalysed by guanidinobutyrase: KPNIH24_08560.
* 4-Aminobutyraldehyde => 4-Aminobutanoate. 4-Aminobutyraldehyde + NAD+ + H2O <=> 4-Aminobutanoate + NADH + H+ (R02549, EC 1.2.1.19). Catalysed by aminobutyraldehyde dehydrogenase: KPNIH24_13925.
* Putrescine => N-Acetylputrescine. Acetyl-CoA + Putrescine <=> CoA + N-Acetylputrescine (R01154, EC 2.3.1.57). Catalysed by diamine N-acetyltransferase: KPNIH24_15785.
* Putrescine => 4-Aminobutyraldehyde. Putrescine + 2-Oxoglutarate <=> 4-Aminobutyraldehyde + L-Glutamate (R01155, EC 2.6.1.82). Catalysed by putrescine aminotransferase: KPNIH24_05725.
* Creatinine <=> Creatine. Creatinine + H2O <=> Creatine (R01884, EC 3.5.2.10). Catalysed by creatinine amidohydrolase: KPNIH24_13330.
* Creatinine => N-Methylhydantoin. Creatinine + H2O <=> N-Methylhydantoin + Ammonia (R02922, EC 3.5.4.21). Catalysed by cytosine/creatinine deaminase: KPNIH24_24440, KPNIH24_21465, KPNIH24_13340.
* L-Glutamate 5-semialdehyde => L-Glutamate. L-Glutamate 5-semialdehyde + NAD+ + H2O <=> L-Glutamate + NADH + H+ (R00245, EC 1.2.1.88). Catalysed by RHH-type transcriptional regulator, proline utilization regulon repressor / proline dehydrogenase / delta 1-pyrroline-5-carboxylate dehydrogenase: putA.
* (S)-1-Pyrroline-5-carboxylate => L-Glutamate. (S)-1-Pyrroline-5-carboxylate + NAD+ + 2 H2O <=> L-Glutamate + NADH + H+ (R00707, EC 1.2.1.88). Catalysed by RHH-type transcriptional regulator, proline utilization regulon repressor / proline dehydrogenase / delta 1-pyrroline-5-carboxylate dehydrogenase: putA.
* L-1-Pyrroline-3-hydroxy-5-carboxylate => Hydroxyproline. Hydroxyproline + NAD+ <=> L-1-Pyrroline-3-hydroxy-5-carboxylate + NADH + H+ (R03291, EC 1.5.1.2). Catalysed by pyrroline-5-carboxylate reductase: KPNIH24_23460.
* L-1-Pyrroline-3-hydroxy-5-carboxylate => Hydroxyproline. Hydroxyproline + NADP+ <=> L-1-Pyrroline-3-hydroxy-5-carboxylate + NADPH + H+ (R03293, EC 1.5.1.2). Catalysed by pyrroline-5-carboxylate reductase: KPNIH24_23460.
* L-4-Hydroxyglutamate semialdehyde => L-erythro-4-Hydroxyglutamate. L-erythro-4-Hydroxyglutamate + NADH + H+ <=> L-4-Hydroxyglutamate semialdehyde + NAD+ + H2O (R05051, EC 1.2.1.88). Catalysed by RHH-type transcriptional regulator, proline utilization regulon repressor / proline dehydrogenase / delta 1-pyrroline-5-carboxylate dehydrogenase: putA.
* L-erythro-4-Hydroxyglutamate => (4R)-4-Hydroxy-2-oxoglutarate. L-erythro-4-Hydroxyglutamate + 2-Oxoglutarate <=> (4R)-4-Hydroxy-2-oxoglutarate + L-Glutamate (R05052, EC 2.6.1.1). Catalysed by aspartate aminotransferase: KPNIH24_19590.
* L-1-Pyrroline-3-hydroxy-5-carboxylate => L-erythro-4-Hydroxyglutamate. L-1-Pyrroline-3-hydroxy-5-carboxylate + NAD+ + 2 H2O <=> L-erythro-4-Hydroxyglutamate + NADH + H+ (R04444, EC 1.2.1.88). Catalysed by RHH-type transcriptional regulator, proline utilization regulon repressor / proline dehydrogenase / delta 1-pyrroline-5-carboxylate dehydrogenase: putA.
* L-1-Pyrroline-3-hydroxy-5-carboxylate => L-erythro-4-Hydroxyglutamate. L-1-Pyrroline-3-hydroxy-5-carboxylate + NADP+ + 2 H2O <=> L-erythro-4-Hydroxyglutamate + NADPH + H+ (R04445, EC 1.2.1.88). Catalysed by RHH-type transcriptional regulator, proline utilization regulon repressor / proline dehydrogenase / delta 1-pyrroline-5-carboxylate dehydrogenase: putA.

## Compounds on the reference map, across all species
Peptide; S-Adenosyl-L-methionine; Pyruvate; L-Glutamate; Glyoxylate; L-Arginine; L-Ornithine; Urea; Putrescine; L-Proline; Agmatine; Sarcosine; p-Coumaroyl-CoA; Creatine; Spermidine; 4-Aminobutanoate; Feruloyl-CoA; 5-Aminopentanoate; N-Carbamoylputrescine; L-Aspartate 4-semialdehyde; Nitric oxide; 4-Aminobutyraldehyde; Guanidinoacetate; Spermine; D-Proline; Creatinine; Homocarnosine; 1,3-Diaminopropane; 4-Guanidinobutanoate; N-Carbamoylsarcosine; 5-Amino-2-oxopentanoic acid; S-Adenosylmethioninamine; Hydroxyproline; L-Glutamate 5-semialdehyde; N-Acetyl-L-glutamate 5-semialdehyde; Nopaline; Phosphocreatine; N-Methylhydantoin; 4-Guanidinobutanal; N-Acetylputrescine; 4-Acetamidobutanoate; 4-Guanidinobutanamide; Phosphoguanidinoacetate; L-Glutamyl 5-phosphate; N2-Succinyl-L-arginine; Norspermidine; N2-Succinyl-L-ornithine; 1-Pyrroline-2-carboxylate; 5-Guanidino-2-oxopentanoate; (S)-1-Pyrroline-5-carboxylate; Octopine; L-1-Pyrroline-3-hydroxy-5-carboxylate; trans-3-Hydroxy-L-proline; N-Succinyl-L-glutamate; N-Succinyl-L-glutamate 5-semialdehyde; N(omega)-Hydroxyarginine; N4-Acetylaminobutanal; L-4-Hydroxyglutamate semialdehyde; L-Arginine phosphate; (4R)-4-Hydroxy-2-oxoglutarate; L-erythro-4-Hydroxyglutamate; Feruloylputrescine; gamma-L-Glutamylputrescine; gamma-Glutamyl-gamma-aminobutyraldehyde; 4-(L-gamma-Glutamylamino)butanoate; Carboxyspermidine; Carboxynorspermidine; p-Coumaroylputrescine; cis-3-Hydroxy-L-proline; N1-(3-Aminopropyl)agmatine; N1-[(S)-3-amino-3-carboxypropyl]agmatine

## Modules complete in this genome
* Polyamine biosynthesis, arginine => agmatine => putrescine => spermidine (M00133)
* GABA biosynthesis, prokaryotes, putrescine => GABA (M00136)
* Proline biosynthesis, glutamate => proline (M00015)
* Arginine succinyltransferase pathway, arginine => glutamate (M00879)
* Proline degradation, proline => glutamate (M00970)

## Related pathways
* Citrate cycle (TCA cycle); Arginine biosynthesis; Alanine, aspartate and glutamate metabolism; Glycine, serine and threonine metabolism; Cysteine and methionine metabolism; Lysine degradation; beta-Alanine metabolism; D-Amino acid metabolism; Glutathione metabolism; Glyoxylate and dicarboxylate metabolism; Butanoate metabolism; Pantothenate and CoA biosynthesis
